Path2Models BMID000000141977: genome-scale metabolic model of Xylella fastidiosa (strain 9a5c)
Generated automatically from KEGG and MetaCyc with the SuBliMinaL Toolbox for the Path2Models project (PMID 24180668). The file also holds 840 placeholder transport steps without genes, one for each metabolite, which are not listed.

The model has 773 reactions, 1623 metabolites and 425 genes. Metabolites by compartment: intracellular 796, extracellular 794, biomass 33.
The model assigns no subsystems; reactions are grouped by the KEGG pathway of their KEGG reaction, so a group may be only a fragment of its pathway. Arrows are two-way because the pipeline did not curate directions.

Subsystems (reactions, genes):
- Purine metabolism: 70, 52
- Pyrimidine metabolism: 41, 35
- Glycolysis / Gluconeogenesis: 33, 29
- Cysteine and methionine metabolism: 31, 21
- Phenylalanine, tyrosine and tryptophan biosynthesis: 31, 22
- Arginine and proline metabolism: 29, 21
- Fatty acid biosynthesis: 28, 14
- Amino sugar and nucleotide sugar metabolism: 25, 21
- One carbon pool by folate: 25, 12
- Pyruvate metabolism: 24, 29
- Valine, leucine and isoleucine biosynthesis: 24, 11
- Alanine, aspartate and glutamate metabolism: 23, 18
- Folate biosynthesis: 23, 12
- Citrate cycle (TCA cycle): 22, 22
- Aminoacyl-tRNA biosynthesis: 22, 24
- Glycine, serine and threonine metabolism: 21, 20
- Pentose phosphate pathway: 19, 16
- Carbon fixation pathways in prokaryotes: 18, 31
- Reactions with no subsystem: 18, 28
- Ubiquinone and other terpenoid-quinone biosynthesis: 18, 9
- Pantothenate and CoA biosynthesis: 18, 14
- Methane metabolism: 17, 18
- Carbon fixation in photosynthetic organisms: 17, 11
- Porphyrin and chlorophyll metabolism: 16, 14
- Glutathione metabolism: 15, 13
- Lysine biosynthesis: 15, 12
- Biotin metabolism: 15, 12
- Glycerophospholipid metabolism: 14, 9
- Peptidoglycan biosynthesis: 14, 10
- Terpenoid backbone biosynthesis: 14, 10
- Nicotinate and nicotinamide metabolism: 14, 9
- Starch and sucrose metabolism: 13, 14
- Lipopolysaccharide biosynthesis: 13, 13
- Fructose and mannose metabolism: 12, 8
- Glyoxylate and dicarboxylate metabolism: 12, 12
- Sulfur metabolism: 11, 9
- Valine, leucine and isoleucine degradation: 10, 8
- Cyanoamino acid metabolism: 10, 7
- Histidine metabolism: 10, 8
- Galactose metabolism: 9, 7
- Phenylalanine metabolism: 9, 6
- Selenocompound metabolism: 9, 7
- Glycerolipid metabolism: 9, 7
- Riboflavin metabolism: 9, 6
- Vitamin B6 metabolism: 9, 5
- Aminobenzoate degradation: 8, 5
- Thiamine metabolism: 8, 6
- Propanoate metabolism: 7, 9
- Biosynthesis of unsaturated fatty acids: 7, 7
- Streptomycin biosynthesis: 7, 10
- Nitrogen metabolism: 6, 6
- Ascorbate and aldarate metabolism: 5, 4
- D-Glutamine and D-glutamate metabolism: 5, 6
- C5-Branched dibasic acid metabolism: 5, 7
- Butanoate metabolism: 5, 11
- Chlorocyclohexane and chlorobenzene degradation: 5, 2
- Dioxin degradation: 5, 2
- Bisphenol degradation: 5, 3
- Chloroalkane and chloroalkene degradation: 5, 2
- Inositol phosphate metabolism: 4, 2
- Polyketide sugar unit biosynthesis: 4, 5
- Lipoic acid metabolism: 4, 2
- Phenylpropanoid biosynthesis: 4, 3
- Pentose and glucuronate interconversions: 3, 3
- Taurine and hypotaurine metabolism: 3, 5
- Glucosinolate biosynthesis: 3, 2
- beta-Alanine metabolism: 3, 3
- Tyrosine metabolism: 3, 2
- Tropane, piperidine and pyridine alkaloid biosynthesis: 3, 3
- Arachidonic acid metabolism: 3, 3
- Caprolactam degradation: 3, 4
- Lysine degradation: 2, 2
- Novobiocin biosynthesis: 2, 3
- Isoquinoline alkaloid biosynthesis: 2, 2
- Benzoate degradation: 2, 2
- Tryptophan metabolism: 2, 2
- D-Alanine metabolism: 2, 2
- Xylene degradation: 2, 2
- Toluene degradation: 2, 2
- Limonene and pinene degradation: 2, 2
- Glycosphingolipid biosynthesis - ganglio series: 2, 1
- Glycosaminoglycan degradation: 2, 1
- Benzoxazinoid biosynthesis: 1, 1
- Butirosin and neomycin biosynthesis: 1, 2
- Biosynthesis of vancomycin group antibiotics: 1, 2
- Tetracycline biosynthesis: 1, 4
- Aflatoxin biosynthesis: 1, 4
- Fatty acid elongation: 1, 2
- Fatty acid degradation: 1, 1
- Zeatin biosynthesis: 1, 1
- N-Glycan biosynthesis: 1, 1
- Ethylbenzene degradation: 1, 1
- Penicillin and cephalosporin biosynthesis: 1, 1
- Stilbenoid, diarylheptanoid and gingerol biosynthesis: 1, 2
- Biosynthesis of ansamycins: 1, 1
- Polycyclic aromatic hydrocarbon degradation: 1, 2

Biomass reaction BIOMASS_REACTION: glycine + L-tyrosine zwitterion + L-aspartate(1-) + L-lysinium(1+) + L-threonine zwitterion + L-isoleucine zwitterion + L-leucine zwitterion + L-valine zwitterion + L-argininium(1+) + L-asparagine zwitterion + glutamate(1-) + L-glutamine zwitterion + L-proline + L-histidine zwitterion + L-alanine zwitterion + L-serine + L-cysteine zwitterion + L-methionine zwitterion + L-phenylalanine + L-tryptophan zwitterion + AMP + GMP(3-) + CMP + UMP(2-) + dAMP + dGMP(2-) + dCMP(2-) + dTMP + glycogen + ATP => ADP + phosphate + biomass